AGORA2 Salmonella enterica subsp enterica serovar Agona str 56 O 08: Exchange/demand reaction
Organism: Salmonella enterica subsp enterica serovar Agona str 56 O 08
225 reactions and 110 genes.

- ATP + H2O -> ADP + H+ + phosphate in the cytosol. Demand for ATP, Cytosolic, no gene assigned. MetaNetX MNXR892.
- -> DNA replication in the cytosol. DNA replication, encoded by unknown genes and SA56_RS20575 and (SA56_RS15110 or WP_001281271.1) and SA56_RS08795 and unknown gene and SA56_RS09545 and SA56_RS23020 and unknown gene and SA56_RS26385 and SA56_RS25205 and unknown gene and (SA56_RS14050 or WP_000918865.1) and (SA56_RS25195 or WP_000072046.1) and SA56_RS24885 and SA56_RS11450 and SA56_RS14175 and SA56_RS23555 and SA56_RS18335 and unknown genes and (SA56_RS25210 or WP_000059093.1) and SA56_RS11415.
- -> Protein biosynthesis in the cytosol. Protein biosynthesis, encoded by SA56_RS27690 and SA56_RS26190 and SA56_RS13430 and SA56_RS27615 and SA56_RS27695 and SA56_RS27900 and SA56_RS13635 and SA56_RS27605 and SA56_RS27635 and SA56_RS27705 and SA56_RS12655 and SA56_RS27575 and SA56_RS25215 and SA56_RS27600 and SA56_RS14055 and (SA56_RS23550 or SA56_RS08720) and SA56_RS27650 and SA56_RS27610 and SA56_RS27645 and SA56_RS27620 and SA56_RS05355 and SA56_RS12460 and SA56_RS26615 and SA56_RS27625 and SA56_RS27595 and SA56_RS09055 and unknown gene and SA56_RS12465 and (SA56_RS08725 or SA56_RS06715) and SA56_RS27015 and SA56_RS12660 and SA56_RS27675 and unknown gene and SA56_RS26310 and SA56_RS12455 and SA56_RS27660 and (SA56_RS26475 or SA56_RS15825) and SA56_RS27630 and SA56_RS11945 and SA56_RS10740 and SA56_RS27685 and SA56_RS12470 and SA56_RS14645 and SA56_RS27585 and SA56_RS24440 and SA56_RS27655 and SA56_RS22135 and SA56_RS13435 and SA56_RS06020 and SA56_RS09555 and SA56_RS13630 and SA56_RS27590 and SA56_RS17640 and SA56_RS27665 and SA56_RS17100 and SA56_RS27580 and SA56_RS26410 and SA56_RS22140 and unknown gene and SA56_RS19605 and SA56_RS24435 and SA56_RS17060 and SA56_RS27640 and SA56_RS15245 and (SA56_RS27735 or WP_001285165.1) and SA56_RS17625 and SA56_RS21290 and SA56_RS27895 and SA56_RS09685 and SA56_RS27670 and SA56_RS27020 and SA56_RS12475 and SA56_RS15255 and SA56_RS07700 and SA56_RS27905 and unknown gene and SA56_RS27030.
- -> RNA transcription in the cytosol. RNA transcription, encoded by unknown gene and SA56_RS14080 and SA56_RS27890 and unknown gene and SA56_RS27885 and SA56_RS17630 and SA56_RS05415 and unknown gene and (WP_001120159.1 or SA56_RS14045) and (SA56_RS25220 or WP_000239725.1) and SA56_RS27700 and (SA56_RS13705 or WP_001031038.1) and SA56_RS07530.
Boundary reactions, cytosol, leaves the system: 4-Hydroxy-benzyl alcohol; 5-deoxyribose; 5-Methylthio-D-ribose; S-Adenosyl-4-methylthio-2-oxobutanoate; Hydroquinone; Sodium; Biotin; 5-Deoxyadenosine; [ThiS protein].
Boundary reactions, cytosol, both ways: 4,5-dihydroxy-2,3-pentanedione; Produced biomass; Peptidoglycan polymer (n-1 subunits); 5,6-Dimethylbenzimidazole; Sulfur; Thiocarboxy-[ThiS protein].
Boundary reactions, extracellular space, both ways: (S)-propane-1,2-diol; 1,5-Diaminopentane; 2-Dehydro-3-deoxy-D-gluconate; 2-Demethylmenaquinone 8; (3,4-dihydroxyphenyl)acetate; L-dopa; 4-Aminobutanoate; 5-Aminosalicylic Acid (Mesalamine); 5-Fluorouracil; 7-Aminoclonazepam; chenodeoxycholate; Acetate; N-Acetyl-5-Aminosalicylic Acid; Acetaldehyde; N-acetyl-D-glucosamine; N-Acetylisoniazid; N-acetylneuraminate; Adenine; Adenosine; Adenosylcobalamin; 2-Oxoglutarate; D-alanine; L-alanine; L-alanyl-L-aspartate; L-alanyl-L-glutamine; L-alanyl-L-glutamate; L-alanylglycine; L-alanyl-L-histidine; L-alanyl-L-leucine; L-alanyl-L-threonine; Allantoin; 7-Amino Nitrozepam; L-arabinose; Arabinotriose; Arbutin; L-arginine; L-aspartate; benzoate; Benzamide; calcium(2+); Cob(I)alamin; Cob(II)alamin; Cadmium; L-cysteinylglycine; Chloramphenicol; Cholate; Citrate; Chloride; Carbon dioxide; Co2+; L-Carnitine; cytosine; crotonobetaine; Cu2+; L-cysteine; Cytidine; Clonazepam; 2-deoxyadenosine; deoxycholic acid; Deoxycytidine; Gemcitabine; 2,2-Difluorodeoxyuridine; glycochenodeoxycholate; Deoxyguanosine; Deoxyinosine; Dimethyl sulfide; Dimethyl sulfoxide; Dopamine; 2-deoxy-D-ribose; Deoxyuridine; Ethanolamine; Ethanol; 5-Fluorocytosine; Fe2+; Fe3+; Ferrichrome; Formate; D-Fructose; L-Fucose 1-phosphate; L-fucose; Fumarate; D-Glucose 6-phosphate; D-Galactose; D-Galactarate; galactitol; D-Galacturonate; D-Glucosamine; gamma-butyrobetaine; glycolaldehyde; glycocholate; D-glucose; D-gluconate; D-glucarate(2-); D-glucuronate; L-glutamine; L-glutamate; Glycine; Glycyl-L-asparagine; Glycyl-L-aspartate; glycine betaine; Glycerol; Glycerol 3-phosphate; Gly-Cys; Glycyl-L-glutamine; Glycyl-L-glutamate; Glycylleucine; Glycyl-L-methionine; Glycylphenylalanine; Glycylproline; Glycyl-L-tyrosine; Guanosine; proton; Water; Hydrogen sulfide; Hexadecanoate (n-C16:0); Hg2+; L-histidine; Hypoxanthine; L-Idonate; L-isoleucine; myo-inositol; Inosine; Isoniazid; potassium; D-lactate; L-lactate; L-leucine; L-lysine; L-malate; Maltose; Maltohexaose; maltotriose; D-Mannose; D-Mannose 6-phosphate; mannotriose (beta-1,4); Melibiose; methanol; D-Methionine; L-methionine; L-methionyl-L-alanine; L-methionine-R-sulfoxide; L-Methionine Sulfoxide; magnesium; Mn2+; D-Mannitol; Menaquinone 8; Sodium; Nitrosochloramphenicol; Ammonium; nickel.
Boundary reactions, extracellular space, both ways: NMN; Nitrite; Nitrate; Nitrazepam, Benzalin, Neozepam; O2; Oxaloacetate; octadecanoate (n-C18:0); Ornithine; oxalate(2-); Lead; p-Cresol; L-phenylalanine; Protoheme; hydrogenphosphate; Pimelate; (R)-Pantothenate; Propionate; Diphosphate; Phenylpropanoate; L-proline; Putrescine; Pyruvate; D-ribose; L-Rhamnose; Salicin; D-glucitol; selenate; selenite; D-serine; L-serine; Siroheme; sulfate; Spermidine; Succinate; Sucrose; Taurine; taurocholate; taurochenodeoxycholate; Taurodeoxycholic acid; Thiamin; L-threonine; Thymidine; trimethylamine; Trimethylamine N-oxide; Trehalose; L-tryptophan; thiosulfate(2-); tetradecanoate (n-C14:0); L-tyrosine; uracil; Uridine; L-valine; Xanthine; xanthosine; aldehydo-D-xylose; Zinc.